Exchange and demand reactions in Lactobacillus iners
Subsystem of Lactobacillus iners LEAF 2062A-h1 (Tjmoutinho/Lactobacillus), a genome-scale metabolic model of Lactobacillus iners. It holds 93 reactions.

Boundary reactions, extracellular, both ways: L-methionine R-oxide; Glycine; H+; L-alanylglycine; ala-L-Thr-L; PPi; ala-L-glu-L; Salicin; GLUM; D-Fructose; Glycerol-3-phosphate; H2O; D-Mannitol; Cys-Gly; Maltose; Glycerol; Gly-Met; Phosphate; L-Methionine; Zn2+; ala-L-asp-L; Sucrose; Dulcose; Gly-Phe; D-Serine; L-Glutamate; GABA; L-Serine; D-Methionine; N-Acetyl-D-glucosamine; Butyro-betaine; Gly-Cys; Ursin; LACT; XAN; Gly-Gln; Allantoin; Riboflavin; Sorbitol; D-Alanine; Cytosine; Mg; D-Mannose; Thiamin; BET; Gly-Tyr; fe3; Na+; ARSENOBETAINE; L-Methionine S-oxide; Ala-Leu; gly-asp-L; D-Glucose; TRHL; HYXN; crotonobetaine; gly-pro-L; Gly-Leu; Mn2+; O2; gly-glu-L; Ala-Gln; Uracil; met-L-ala-L; gly-asn-L; K+; Ala-His; CO2; Adenosine; ocdca; L-Valine; Deoxyadenosine; CoA; Spermidine; Cu2+; Cl-; L-Isoleucine; 4-Hydroxybenzoate; L-Arginine; L-Tryptophan; Menaquinone 7; NADP; meso-2,6-Diaminopimelate; L-Lysine; Heme; Putrescine; Co2+; Thymidine; Ca2+; Sulfate; Guanosine; Folate.
Boundary reactions, cytosol, both ways: Biomass.